AGORA 1.03 Listeria monocytogenes serotype 7 SLCC 2482: genome-scale metabolic model of Listeria monocytogenes serotype 7 SLCC 2482
AGORA reconstructs the metabolism of human gut microbes semi-automatically (Magnusdottir et al. 2017, PMID 27893703).

The model has 1324 reactions, 1104 metabolites and 836 genes. Metabolites by compartment: cytosol 962, extracellular space 142.

Subsystems (reactions, genes):
- Glycerophospholipid metabolism: 164, 19
- Exchange/demand reaction: 156, 113
- Transport, extracellular: 147, 162
- Fatty acid synthesis: 143, 9
- Nucleotide interconversion: 61, 26
- Cell wall biosynthesis: 58, 30
- Vitamin B12 metabolism: 35, 22
- Valine, leucine, and isoleucine metabolism: 34, 18
- Glycolysis/gluconeogenesis: 30, 37
- Folate metabolism: 27, 20
- Pyrimidine synthesis: 25, 15
- Arginine and proline metabolism: 24, 22
- Methionine and cysteine metabolism: 19, 15
- Ubiquinone and other terpenoid-quinone biosynthesis: 19, 9
- Glycine, serine, alanine, and threonine metabolism: 19, 20
- Peptide metabolism: 18, 2
- Starch and sucrose metabolism: 17, 18
- Pyruvate metabolism: 16, 25
- NAD metabolism: 16, 13
- Pentose phosphate pathway: 16, 30
- Terpenoid backbone biosynthesis: 15, 12
- Histidine metabolism: 12, 12
- Citric acid cycle: 11, 7
- Purine synthesis: 11, 12
- Aminosugar metabolism: 11, 19
- Phenylalanine metabolism: 11, 15
- Pyrimidine catabolism: 11, 5
- Tryptophan metabolism: 10, 10
- CoA synthesis: 10, 10
- Alanine and aspartate metabolism: 10, 15
- Reactions with no subsystem: 10, 24
- Heme synthesis: 10, 11
- Inositol phosphate metabolism: 9, 6
- Purine catabolism: 8, 7
- Fatty acid oxidation: 8, 4
- Lysine metabolism: 8, 7
- Fructose and mannose metabolism: 8, 10
- Urea cycle: 7, 4
- Glutamate metabolism: 7, 9
- Vitamin B2 metabolism: 7, 11
- Galactose metabolism: 7, 6
- Glyoxylate and dicarboxylate metabolism: 6, 4
- Propanoate metabolism: 5, 9
- Butanoate metabolism: 5, 3
- Squalene and cholesterol synthesis: 5, 5
- Vitamin B6 metabolism: 4, 5
- Pentose and glucuronate interconversions: 4, 9
- Nucleotide salvage pathway: 4, 4
- Glutathione metabolism: 4, 5
- Cholesterol metabolism: 4, 6
- Bile acid metabolism: 4, 1
- Thiamine metabolism: 4, 6
- Tyrosine metabolism: 3, 3
- ROS detoxification: 3, 4
- Unassigned: 3, 3
- Biotin metabolism: 2, 3
- Oxidative phosphorylation: 2, 1
- Nucleotide sugar metabolism: 2, 3
- Lipopolysaccharide biosynthesis: 2, 2
- tRNA Charging: 2, 2
- Benzoate degradation: 1, 1
- beta-Alanine metabolism: 1, 1
- Aminobenzoate degradation: 1, 1
- Tetrahydrobiopterin metabolism: 1, 1
- Miscellaneous: 1, 0
- Biosynthesis of siderophore group nonribosomal peptides: 1, 1
- Lipoate metabolism: 1, 2
- Naphthalene degradation: 1, 1
- Plant polysaccharide degradation: 1, 1
- Others: 1, 1
- Sulfur metabolism: 1, 3

Biomass reaction biomass205: 0.0079397 10-Formyltetrahydrofolate + 0.0079397 2-Demethylmenaquinone 8 + 0.0079397 5-Methyltetrahydrofolate + 0.0079397 acyl carrier protein + 0.0018061 Peptidoglycan polymer (n subunits) + 0.0079397 Adenosylcobalamin + 0.0018061 Anteisoheptadecanoyllipoteichoic acid (n=24), linked, unsubstituted + 0.0018061 Anteisoheptadecanoyllipoteichoic acid (n=24), linked, N-acetyl-D-glucosamine + 0.0018061 Anteisoheptadecanoyllipoteichoic acid (n=24), linked, D-alanine substituted + 0.0018061 Anteisoheptadecanoyllipoteichoic acid (n=24), linked, glucose substituted + 0.26756 L-alanine + 0.0079397 S-Adenosyl-L-methionine + 0.1934 L-argininium(1+) + 0.14833 L-asparagine + 0.14833 L-aspartate(1-) + 41.2914 ATP + 0.0079397 calcium(2+) + 0.0079397 Chloride + 0.0085871 cardiolipin (tetraoctadecanoyl, n-C18:0) + 0.0085871 cardiolipin (14-methyl-hexadecanoyl, anteiso-C17) + 0.0085871 cardiolipin (15-methyl-hexadecanoyl, iso-C17) + 0.0079397 Coenzyme A + 0.0079397 Co2+ + 0.026124 CTP + 0.0079397 Cu2+ + 0.056954 L-cysteine + 0.013437 dATP + 0.013437 dCTP + 0.013437 dGTP + DNA replication + 0.013437 dTTP + 0.0079397 Flavin adenine dinucleotide oxidized + 0.0079397 Fe2+ + 0.0079397 Fe3+ + 0.26101 L-glutamine + 0.26101 L-glutamate(1-) + 0.40933 Glycine + 0.0018061 glycerol teichoic acid (n=45), linked, unsubstituted + 0.0018061 glycerol teichoic acid (n=45), linked, D-ala substituted + 0.0018061 glycerol teichoic acid (n=45), linked, glucose substituted + 0.0079397 Reduced glutathione + 0.042403 GTP + 37.16 Water + 0.081948 L-histidine + 0.0018061 Isoheptadecanoyllipoteichoic acid (n=24), linked, unsubstituted + 0.0018061 Isoheptadecanoyllipoteichoic acid (n=24), linked, N-acetyl-D-glucosamine + 0.0018061 Isoheptadecanoyllipoteichoic acid (n=24), linked, D-alanine substituted + 0.0018061 Isoheptadecanoyllipoteichoic acid (n=24), linked, glucose substituted + 0.27043 L-isoleucine + 0.0079397 potassium + 0.34746 L-leucine + 0.3237 L-lysinium(1+) + 0.1135 L-methionine + 0.0079397 magnesium + 0.0079397 Mn2+ + 0.0079397 Menaquinone 8 + 0.0079397 Nicotinamide adenine dinucleotide + 0.0079397 Nicotinamide adenine dinucleotide phosphate + 0.0085871 phosphatidylethanolamine (dioctadecanoyl, n-C18:0) + 0.0085871 Phosphatidylethanolamine (14-methyl-hexadecanoyl, anteiso-C17) + 0.0085871 Phosphatidylethanolamine (15-methyl-hexadecanoyl, iso-C17) + 0.0085871 Phosphatidylglycerol (dioctadecanoyl, n-C18:0) + 0.0085871 Phosphatidylglycerol (14-methyl-hexadecanoyl, anteiso-C17) + 0.0085871 Phosphatidylglycerol (15-methyl-hexadecanoyl, iso-C17) + 0.17619 L-phenylalanine + 0.0079397 Protoheme + 0.16103 L-proline + Protein biosynthesis + 0.0079397 Putrescine + 0.0079397 Pyridoxal 5-phosphate + 0.0079397 Ubiquinone-8 + 0.0079397 Riboflavin + RNA transcription + 0.21675 L-serine + 0.0079397 Siroheme + 0.0079397 sulfate + 0.0079397 Spermidine + 0.0018061 Stearoyllipoteichoic acid (n=24), linked, unsubstituted + 0.0018061 Stearoyllipoteichoic acid (n=24), linked, N-acetyl-D-glucosamine + 0.0018061 Stearoyllipoteichoic acid (n=24), linked, D-alanine substituted + 0.0018061 Stearoyllipoteichoic acid (n=24), linked, glucose substituted + 0.0018061 minor teichoic acid (acetylgalactosamine glucose phosphate, n=30) + 0.0079397 5,6,7,8-Tetrahydrofolate + 0.0079397 Thiamine diphosphate + 0.18684 L-threonine + 0.054496 L-tryptophan + 0.11104 L-tyrosine + 0.0018061 Undecaprenyl diphosphate + 0.028225 UTP + 0.30772 L-valine + 0.0079397 Zinc => 0.0072242 Peptidoglycan polymer (n-1 subunits) + 41.257 ADP + 0.0079397 apoprotein + Produced biomass + 0.0079397 Cobinamide + 0.0079397 5,6-Dimethylbenzimidazole + 41.257 proton + 41.2491 hydrogenphosphate + 0.18489 Diphosphate